Glycine, serine and threonine metabolism in Lancefieldella parvula DSM 20469
Subsystem of 521095.6 (emmamglass/ProbioticsAndWomensHealth), a genome-scale metabolic model of Lancefieldella parvula DSM 20469. It holds 12 reactions and 13 genes.
The model file names no subsystems; reactions are grouped by the subsystem or pathway that their identifiers have in BiGG, VMH, KEGG or MetaCyc, so a group may be only a fragment of its pathway.
Gene identifiers with a prefix, such as ols:Olsu_0937, appear to be sequence matches in KEGG and can belong to other species.

reaction | equation | compartment | EC | gene rule | PMID
rxn06600_c: S-Aminomethyldihydrolipoylprotein:(6S)-Tetrahydrofolate Aminomethyltransferase (Ammonia-Forming) | S-Aminomethyldihydrolipoylprotein + Tetrahydrofolate ⇌ Dihydrolipolprotein + NH3 + 5-10-Methylenetetrahydrofolate | cytosol | 2.1.2.10 | ols:Olsu_0937 | -
rxn38130_c: 5,10-Methylenetetrahydrofolate:glycine hydroxymethyltransferase | L-Serine + Tetrahydrofolate ⇌ Glycine + 5-10-Methylenetetrahydrofolate + H2O | cytosol | 2.1.2.1 | fnc:HMPREF0946_01282 | -
rxn30983_c: L-O-Phosphoserine phosphohydrolase | phosphoserine + H2O → Phosphate + L-Serine | cytosol | 3.1.3.3 | gah:GAH_00536 | -
rxn32961_c: L-Serine Ammonia-Lyase | L-Serine → NH3 + Pyruvate | cytosol | 4.2.1.13, 4.3.1.17, 4.3.1.19 | apv:Apar_0503 | -
rxn16641_c: R09800 | Ectoine + H2O ⇌ (2S)-2-acetamido-4-aminobutanoate | cytosol | 3.5.4.44 | gtn:GTNG_2272 | -
rxn38153_c: ATP:L-homoserine O-phosphotransferase | ATP + L-Homoserine → ADP + H+ + O-Phospho-L-homoserine | cytosol | 2.7.1.39 | apv:Apar_0538 or hsw:Hsw_PA0101 | -
rxn31088_c: O-Phospho-L-homoserine phospho-lyase (adding water) | O-Phospho-L-homoserine + H2O → L-Threonine + Phosphate | cytosol | 4.2.3.1, 4.2.99.2 | apv:Apar_0539 | -
rxn01142_c: Creatine amidinohydrolase | Creatine + H2O → Urea + Sarcosine | cytosol | 3.5.3.3 | ptp:RCA23_c24450 | -
rxn27933_c: Homoserine Dehydrogenase | NAD + L-Homoserine ⇌ NADH + H+ + L-Aspartate4-semialdehyde | cytosol | 1.1.1.3 | apv:Apar_0540 | -
rxn33374_c: Aspartate-Semialdehyde Dehydrogenase | 4-Phospho-L-aspartate + NADPH + H+ ⇌ L-Aspartate4-semialdehyde + NADP + Phosphate | cytosol | 1.2.1.11 | kci:CKCE_0405 or apv:Apar_0542 | -
rxn27932_c: Homoserine Dehydrogenase | NADP + L-Homoserine ⇌ NADPH + H+ + L-Aspartate4-semialdehyde | cytosol | 1.1.1.3 | apv:Apar_0540 | -
rxn27724_c: Aspartate Kinase | ATP + L-Aspartate ⇌ ADP + 4-Phospho-L-aspartate | cytosol | 2.7.2.4 | apv:Apar_0541 | -

Genes: fnc:HMPREF0946_01282, ols:Olsu_0937, gah:GAH_00536, kci:CKCE_0405, apv:Apar_0542, gtn:GTNG_2272, apv:Apar_0539, apv:Apar_0538, hsw:Hsw_PA0101, apv:Apar_0503, ptp:RCA23_c24450, apv:Apar_0540, apv:Apar_0541